Biotin metabolism in Escherichia coli DEC1D
Subsystem of AGORA2 Escherichia coli DEC1D, a genome-scale metabolic model of Escherichia coli DEC1D, version 2.01. It holds 8 reactions and 11 genes.

- L-alanine + proton + Pimeloyl-CoA <-> 8-Amino-7-oxononanoate + Carbon dioxide + Coenzyme A in the cytosol. 8-amino-7-oxononanoate synthase (EC 2.3.1.47), no gene assigned. MetaNetX MNXR733.
- 8-Amino-7-oxononanoate + S-Adenosyl-L-methionine <-> S-Adenosyl-4-methylthio-2-oxobutanoate + 7,8-Diaminononanoate in the cytosol. adenosylmethionine-8-amino-7-oxononanoate transaminase (EC 2.6.1.62), encoded by 868136.3.1327.peg. MetaNetX MNXR700.
- ATP + Carbon dioxide + 7,8-Diaminononanoate -> ADP + Dethiobiotin + 3 proton + hydrogenphosphate in the cytosol. dethiobiotin synthase (EC 6.3.3.3), encoded by 868136.3.1331.peg or 868136.3.2405.peg. MetaNetX MNXR1455.
- S-Adenosyl-L-methionine + Dethiobiotin + Sulfur -> Biotin + 5-Deoxyadenosine + proton + L-methionine in the cytosol. Biotin synthase (EC 2.8.1.6), encoded by 868136.3.1328.peg. MetaNetX MNXR81823.
- Biotin amide + Water <-> Biotin + Ammonium in the cytosol. Biotin-amide amidohydrolase, encoded by BC41_RS00730 or WP_001314333.1.
- Holocarboxylase (biotin covalent bound to Lys residue of apoC) + ATP + Bicarbonate -> ADP + Carboxybiotin-carboxyl-carrier protein + proton + hydrogenphosphate in the cytosol. biotin-carboxyl-carrier-protein:carbon-dioxide ligase (ADP-forming), encoded by (BC41_RS05045 and unknown gene and BC41_RS00615 and BC41_RS05040) or WP_000815561.1.
- Biocytin + Water -> Biotin + L-lysine in the cytosol. Biotinidase (Biotin) (EC 3.5.1.12), encoded by WP_001314333.1 or BC41_RS00730. MetaNetX MNXR96331.
- S-Adenosyl-L-methionine + Malonyl-CoA -> S-Adenosyl-L-homocysteine + Malonyl-CoA methyl ester in the cytosol. Malonyl-CoA methyltransferase BioC (EC 2.1.1.197), encoded by 868136.3.1330_2.peg.